SRR9220547.asm1 (Gibbons-Lab/2021_microbiome_course_data): Fatty acid synthesis
Organism: an organism or community that the file does not name
4 reactions and 8 genes.
The model file names no subsystems; reactions are grouped by the subsystem or pathway that their identifiers have in BiGG, VMH, KEGG or MetaCyc, so a group may be only a fragment of its pathway.

1. Fatty acid biosynthesis (n-C14:1) (FASC141ACP)
   Dodecanoyl-ACP (n-C12:0ACP) + 2 H+ + Malonyl-[acyl-carrier protein] + Nicotinamide adenine dinucleotide phosphate - reduced → Acyl carrier protein + CO2 + H2O + Nicotinamide adenine dinucleotide phosphate + Cis-tetradec-7-enoyl-[acyl-carrier protein] (n-C14:1)  (cytosol)
   Genes: (k141_739_40 and k141_739_42 and k141_763_34) or (k141_739_40 and k141_739_42 and k141_739_43 and k141_763_34)

2. B-ketoacyl synthetase (octadecanoate) (KAS13), EC 2.3.1.41
   Acetyl-CoA + 23 H+ + 8 Malonyl CoA + 16 Nicotinamide adenine dinucleotide phosphate - reduced → 8 CO2 + 9 Coenzyme A + 7 H2O + 16 Nicotinamide adenine dinucleotide phosphate + Octadecanoate (n-C18:0)  (cytosol)
   Genes: (k141_162_7 and k141_739_42 and k141_739_43 and k141_739_44 and k141_739_46) or (k141_1046_11 and k141_739_40 and k141_739_42 and k141_739_43 and k141_739_44 and k141_739_46)

3. B-ketoacyl synthetase (n-C18:1) (KAS17)
   Acetyl-CoA + 22 H+ + 8 Malonyl CoA + 15 Nicotinamide adenine dinucleotide phosphate - reduced → 8 CO2 + 9 Coenzyme A + 7 H2O + 15 Nicotinamide adenine dinucleotide phosphate + Octadecenoate (n-C18:1)  (cytosol)
   Genes: (k141_162_7 and k141_739_42 and k141_739_43 and k141_739_44 and k141_739_46) or (k141_1046_11 and k141_739_40 and k141_739_42 and k141_739_43 and k141_739_44 and k141_739_46)

4. B-ketoacyl synthetase (n-C16:1) (KAS7)
   Acetyl-CoA + 19 H+ + 7 Malonyl CoA + 13 Nicotinamide adenine dinucleotide phosphate - reduced → 7 CO2 + 8 Coenzyme A + 6 H2O + Hexadecenoate (n-C16:1) + 13 Nicotinamide adenine dinucleotide phosphate  (cytosol)
   Genes: (k141_162_7 and k141_739_42 and k141_739_43 and k141_739_44 and k141_739_46) or (k141_1046_11 and k141_739_40 and k141_739_42 and k141_739_43 and k141_739_44 and k141_739_46)

Genes: k141_739_40, k141_739_42, k141_763_34, k141_739_43, k141_162_7, k141_739_44, k141_739_46, k141_1046_11